BiGGr 562_63863: Folate Metabolism
Organism: Escherichia coli (genome 562.63863)
7 reactions and 8 genes.
The model file names no subsystems; reactions are grouped by the subsystem or pathway that their identifiers have in BiGG, VMH, KEGG or MetaCyc, so a group may be only a fragment of its pathway.

- (Z)-1,2-ethenediol + water + NAD(1-) -> glycolate + 2 hydron + NADH(2-) in the cytosol. Glycolaldehyde dehydrogenase (EC 1.2.1.21), encoded by AMNPINJH_02496.
- water + (6R)-5,10-methenyltetrahydrofolate <-> (6R)-10-formyltetrahydrofolate(2-) + hydron in the cytosol. methenyltetrahydrofolate cyclohydrolase (EC 1.5.1.15, 3.5.4.9), encoded by AMNPINJH_03448.
- (6R)-10-formyltetrahydrofolate(2-) + water -> formate + hydron + (6S)-5,6,7,8-tetrahydrofolate(2-) in the cytosol. formyltetrahydrofolate deformylase (EC 3.5.1.10), encoded by AMNPINJH_02679.
- ATP(4-) + formate + (6S)-5,6,7,8-tetrahydrofolate(2-) -> (6R)-10-formyltetrahydrofolate(2-) + ADP(3-) + hydrogenphosphate in the cytosol. formate-tetrahydrofolate ligase (EC 6.3.4.3), no gene assigned.
- glycine + NAD(1-) + (6S)-5,6,7,8-tetrahydrofolate(2-) -> carbon dioxide + (6R)-5,10-methylenetetrahydrofolate(2-) + NADH(2-) + ammonium in the cytosol. Glycine Cleavage System (EC 1.4.4.2, 1.8.1.4, 2.1.2.10), encoded by AMNPINJH_00932 and AMNPINJH_00933 and AMNPINJH_03837 and AMNPINJH_00931.
- (6R)-5,10-methylenetetrahydrofolate(2-) + NADP(3-) <-> (6R)-5,10-methenyltetrahydrofolate + NADPH(4-) in the cytosol. methylenetetrahydrofolate dehydrogenase (NADP) (EC 1.5.1.5), encoded by AMNPINJH_03448.
- water + (6R)-5,10-methenyltetrahydrofolate -> (6S)-5-formyltetrahydrofolate(2-) + hydron in the cytosol. Aminomethyltransferase (EC 2.1.2.10), encoded by AMNPINJH_01269.

Genes: AMNPINJH_02679, AMNPINJH_00932, AMNPINJH_00933, AMNPINJH_03837, AMNPINJH_00931, AMNPINJH_03448, AMNPINJH_02496, AMNPINJH_01269